Ascorbate and aldarate metabolism in Streptococcus mutans TCI 256
Subsystem of AGORA2 Streptococcus mutans TCI 256, a genome-scale metabolic model of Streptococcus mutans TCI 256, version 2.01. It holds 3 reactions and 4 genes.

- L-ascorbate-6-phosphate + Water => 3-keto-L-gulonate-6-phosphate + proton in the cytosol. L-ascorbate 6-phosphate lactonase (EC 3.1.1.-), encoded by KAU_RS0101255.
- D-Galactarate => 5-Dehydro-4-deoxy-D-glucarate + Water in the cytosol. galactarate dehydratase (EC 4.2.1.42), encoded by WP_002289338.1 or KAU_RS0106515.
- L-gulono-1,4-lactone + Water <=> L-gulonate + proton in the cytosol. L-Gulono-1,4-lactone lactonohydrolase, encoded by WP_019319821.1.